Lactobacillus oris strain J-1 (Tjmoutinho/Lactobacillus): Folate biosynthesis
Organism: Limosilactobacillus oris
10 reactions and 10 genes.
The model file names no subsystems; reactions are grouped by the subsystem or pathway that their identifiers have in BiGG, VMH, KEGG or MetaCyc, so a group may be only a fragment of its pathway.

- Dihydroneopterin <-> Glycolaldehyde + 6-hydroxymethyl dihydropterin in the cytosol. 2-amino-4-hydroxy-6-(D-erythro-1,2,3-trihydroxypropyl)-7,8-dihydropteridine glycolaldehyde-lyase (EC 4.1.2.25), encoded by 1632_._6_._peg_._2500 or 1632_._6_._peg_._3212.
- ATP + 6-hydroxymethyl dihydropterin <-> AMP + H+ + 2-Amino-4-hydroxy-6-hydroxymethyl-7-8-dihydropteridinediphosphate in the cytosol. ATP:2-amino-4-hydroxy-6-hydroxymethyl-7,8-dihydropteridine 6'-pyrophosphotransferase (EC 2.7.6.3), encoded by 1632_._6_._peg_._2501 or 1632_._6_._peg_._3211.
- ABEE + 2-Amino-4-hydroxy-6-hydroxymethyl-7-8-dihydropteridinediphosphate -> PPi + H+ + Dihydropteroate in the cytosol. 2-amino-4-hydroxy-6-hydroxymethyl-7,8-dihydropteridine-diphosphate:4-aminobenzoate 2-amino-4-hydroxydihydropteridine-6-methenyltransferase (EC 2.5.1.15), encoded by 1632_._6_._peg_._2505 or 1632_._6_._peg_._2753.
- ABEE + 6-hydroxymethyl dihydropterin <-> H2O + Dihydropteroate in the cytosol. 2-amino-4-hydroxy-6-hydroxymethyl-7,8-dihydropteridine:4-aminobenzoate 2-amino-4-hydroxydihydropteridine-6-methenyltransferase (EC 2.5.1.15), encoded by 1632_._6_._peg_._2505 or 1632_._6_._peg_._2753.
- ATP + L-Glutamate + Dihydropteroate -> ADP + Phosphate + H+ + Dihydrofolate in the cytosol. 7,8-dihydropteroate:L-glutamate ligase (ADP-forming) (EC 6.3.2.12, 6.3.2.17), encoded by (1632_._6_._peg_._1409 or 1632_._6_._peg_._2503) and (1632_._6_._peg_._1409 or 1632_._6_._peg_._2503).
- H2O + GTP -> Formamidopyrimidine nucleoside triphosphate in the cytosol. GTP 8,9-hydrolase (EC 3.5.4.16), encoded by 1632_._6_._peg_._2502 or 1632_._6_._peg_._3210.
- H2O + Formamidopyrimidine nucleoside triphosphate <-> Formate + H+ + 2,5-Diaminopyrimidine nucleoside triphosphate in the cytosol. formamidopyrimidine nucleoside triphosphate amidohydrolase (EC 3.5.4.16), encoded by 1632_._6_._peg_._2502 or 1632_._6_._peg_._3210.
- 2,5-Diaminopyrimidine nucleoside triphosphate <-> 2,5-Diamino-6-(5'-triphosphoryl-3',4'-trihydroxy-2'-oxopentyl)- amino-4-oxopyrimidine in the cytosol. 2,5-Diaminopyrimidine nucleoside triphosphate mutase (EC 3.5.4.16), encoded by 1632_._6_._peg_._2502 or 1632_._6_._peg_._3210.
- 2,5-Diamino-6-(5'-triphosphoryl-3',4'-trihydroxy-2'-oxopentyl)- amino-4-oxopyrimidine -> H2O + 7,8-Dihydroneopterin 3'-triphosphate in the cytosol. 2-Amino-4-hydroxy-6-(erythro-1,2,3-trihydroxypropyl) dihydropteridine triphosphate hydrolase (EC 3.5.4.16), encoded by 1632_._6_._peg_._2502 or 1632_._6_._peg_._3210.
- ATP + L-Glutamate + Tetrahydrofolate -> ADP + Phosphate + H+ + THF-L-glutamate in the cytosol. Tetrahydrofolate:L-glutamate gamma-ligase (ADP-forming) (EC 6.3.2.17), encoded by (1632_._6_._peg_._1409 or 1632_._6_._peg_._2503) and (1632_._6_._peg_._1409 or 1632_._6_._peg_._2503).